Lactobacillus gasseri strain 497_LGAS (Tjmoutinho/Lactobacillus): Arginine and proline metabolism
Organism: Lactobacillus gasseri
6 reactions and 3 genes.
The model file names no subsystems; reactions are grouped by the subsystem or pathway that their identifiers have in BiGG, VMH, KEGG or MetaCyc, so a group may be only a fragment of its pathway.

- L-Glutamate5-semialdehyde -> H2O + H+ + 1-Pyrroline-5-carboxylate in the cytosol. L-glutamate 5-semialdehyde dehydratase (spontaneous), no gene assigned.
- H2O + NADP + gamma-glutamyl-gamma-butyraldehyde -> NADPH + 2 H+ + gamma-Glutamyl-GABA in the cytosol. gamma-glutamyl-gamma aminobutyric acid dehydrogenase (EC 1.2.1.-), encoded by 1596__SBML_DOTSBML_DOT__peg.488.
- H2O + N-Acetylornithine <-> Acetate + Ornithine in the cytosol. N2-Acetyl-L-ornithine amidohydrolase (EC 3.5.1.14, 3.5.1.16), encoded by 1596__SBML_DOTSBML_DOT__peg.1866.
- Ornithine + H+ -> CO2 + Putrescine in the cytosol. L-ornithine carboxy-lyase (putrescine-forming) (EC 4.1.1.17), encoded by 1596__SBML_DOTSBML_DOT__peg.1076.
- H2O + NAD + 4-Aminobutanal -> NADH + 2 H+ + GABA in the cytosol. 4-aminobutanal:NAD+ 1-oxidoreductase (EC 1.2.1.-, 1.2.1.19, 1.2.1.3), encoded by 1596__SBML_DOTSBML_DOT__peg.488.
- H2O + NAD + gamma-glutamyl-gamma-butyraldehyde -> NADH + 2 H+ + gamma-Glutamyl-GABA in the cytosol. rxn05126 (EC 1.2.1.-), encoded by 1596__SBML_DOTSBML_DOT__peg.488.

Genes: 1596__SBML_DOTSBML_DOT__peg.1076, 1596__SBML_DOTSBML_DOT__peg.488, 1596__SBML_DOTSBML_DOT__peg.1866